Aminosugar metabolism in Limosilactobacillus ingluviei
Subsystem of Limosilactobacillus_ingluviei_MAG_01_testmultiplegenomes (TheMEMOLab/SalmonMicrobialGenomeAtlas_SMGA), a genome-scale metabolic model of Limosilactobacillus ingluviei. It holds 6 reactions and 6 genes.

1. Glutamine-Fructose-6-Phosphate Transaminase (GF6PTA), EC 2.6.1.16
   D-Fructose 6-phosphate + L-glutamine -> D-Glucosamine 6-phosphate + L-glutamate  (cytosol)
   Genes: Limosilactobacillus_ingluviei_MAG_01__testmultiplegenomes.RAST.CDS.271

2. UDP-N-Acetylglucosamine Diphosphorylase (UAGDP), EC 2.7.7.23
   N-Acetyl-D-glucosamine 1-phosphate + H+ + UTP -> Diphosphate + UDP-N-acetyl-alpha-D-glucosamine(2-)  (cytosol)
   Genes: Limosilactobacillus_ingluviei_MAG_01__testmultiplegenomes.RAST.CDS.64 and Limosilactobacillus_ingluviei_MAG_01__testmultiplegenomes.RAST.CDS.64

3. UDP-N-acetylglucosamine 2-epimerase (UAG2E), EC 5.1.3.14
   UDP-N-acetyl-alpha-D-glucosamine(2-) <-> UDP-N-acetyl-D-mannosamine  (cytosol)
   Genes: Limosilactobacillus_ingluviei_MAG_01__testmultiplegenomes.RAST.CDS.613

4. UDP-N-acetyl-D-glucosamine 2-epimerase (Hydrolysis) (UAG2EMA), EC 3.2.1.183, 5.1.3.14, 5.1.3.7
   H2O + UDP-N-acetyl-alpha-D-glucosamine(2-) <-> N-acetyl-D-mannosamine + H+ + UDP  (cytosol)
   Genes: Limosilactobacillus_ingluviei_MAG_01__testmultiplegenomes.RAST.CDS.613

5. UDP-N-acetylglucosamine acyltransferase (UAGAAT), EC 2.3.1.129
   (R)-3-Hydroxytetradecanoyl-[acyl-carrier protein] + UDP-N-acetyl-alpha-D-glucosamine(2-) <-> acyl carrier protein + UDP-3-O-(3-hydroxytetradecanoyl)-N-acetylglucosamine  (cytosol)
   Genes: Limosilactobacillus_ingluviei_MAG_01__testmultiplegenomes.RAST.CDS.778 or Limosilactobacillus_ingluviei_MAG_01__testmultiplegenomes.RAST.CDS.97

6. UDP-N-acetylglucosamine 1-carboxyvinyltransferase (EC 2.5.1.7) (UAGCVT_r)
   Phosphoenolpyruvate + UDP-N-acetyl-alpha-D-glucosamine(2-) <-> phosphate + UDP-N-acetyl-3-O-(1-carboxyvinyl)-D-glucosamine  (cytosol)
   Genes: Limosilactobacillus_ingluviei_MAG_01__testmultiplegenomes.RAST.CDS.44